AGORA2 Salmonella enterica subsp enterica serovar Newport str SL254: Pyrimidine synthesis
Organism: Salmonella enterica subsp enterica serovar Newport str SL254
23 reactions and 22 genes.

- 2 ATP + L-glutamine + Water + Bicarbonate → 2 ADP + Carbamoyl phosphate + L-glutamate + 2 proton + hydrogenphosphate in the cytosol. Carbamoyl-Phosphate Synthase (Glutamine-Hydrolysing) (EC 6.3.5.5), encoded by 423368.8.226_4.peg or 423368.8.227_1.peg.
- L-aspartate + Carbamoyl phosphate → N-Carbamoyl-L-aspartate + proton + hydrogenphosphate in the cytosol. aspartate carbamoyltransferase (EC 2.1.3.2), encoded by 423368.8.4772_5.peg.
- (S)-dihydroorotate + Water ⇌ N-Carbamoyl-L-aspartate + proton in the cytosol. Dihydroorotase (EC 3.5.2.3), encoded by 423368.8.1374_6.peg.
- ATP + L-glutamine + Water + UTP → ADP + CTP + L-glutamate + 2 proton + hydrogenphosphate in the cytosol. CTP Synthase (Glutamine) (EC 6.3.4.2), encoded by 423368.8.3221_19.peg.
- (S)-dihydroorotate + Ubiquinone-8 → Orotate + Ubiquinol-8 in the cytosol. dihydoorotic acid dehydrogenase (quinone8) (EC 1.3.5.2), encoded by 423368.8.1212_12.peg.
- Orotate + 5-Phospho-alpha-D-ribose 1-diphosphate → Orotidine 5-phosphate + Diphosphate in the cytosol. Orotidine-5-phosphate pyrophosphate phosphoribosyltransferase (EC 2.4.2.10), encoded by 423368.8.4029_13.peg.
- proton + Orotidine 5-phosphate → Carbon dioxide + UMP in the cytosol. Orotidine-5-Phosphate Decarboxylase (EC 4.1.1.23), encoded by 423368.8.1935_14.peg.
- (S)-dihydroorotate + Menaquinone 8 → Menaquinol 8 + Orotate in the cytosol. dihydroorotic acid (menaquinone-8) (EC 1.3.5.2), encoded by 423368.8.1212_12.peg.
- ATP + Uridine → ADP + proton + UMP in the cytosol. Uridine Kinase (ATP:Uridine) (EC 2.7.1.213, 2.7.1.48), encoded by MB33_RS07745 or WP_000132080.1 or (WP_001670246.1 or MB33_RS03885).
- Cytidine + dCTP → CMP + dCDP + proton in the cytosol. cytidine kinase (dCTP:Cytidine) (EC 2.7.1.48), encoded by MB33_RS07745 or (WP_001670246.1 or MB33_RS03885).
- Cytidine + dUTP → CMP + dUDP + proton in the cytosol. cytidine kinase (dUTP:Cytidine) (EC 2.7.1.48), encoded by MB33_RS07745 or (WP_001670246.1 or MB33_RS03885).
- Cytidine + dATP → CMP + dADP + proton in the cytosol. cytidine kinase (dATP:Cytidine) (EC 2.7.1.48), encoded by MB33_RS07745 or (MB33_RS03885 or WP_001670246.1).
- Cytidine + dGTP → CMP + dGDP + proton in the cytosol. cytidine kinase (dGTP:Cytidine) (EC 2.7.1.48), encoded by MB33_RS07745 or (MB33_RS03885 or WP_001670246.1).
- Cytidine + dTTP → CMP + dTDP + proton in the cytosol. cytidine kinase (dTTP:Cytidine) (EC 2.7.1.48), encoded by MB33_RS07745 or (MB33_RS03885 or WP_001670246.1).
- GTP + Uridine → GDP + proton + UMP in the cytosol. uridine kinase (GTP:Uridine) (EC 2.7.1.48), encoded by MB33_RS07745 or WP_000132080.1 or (MB33_RS03885 or WP_001670246.1).
- ITP(3-) + Uridine → proton + IDP(3-) + UMP in the cytosol. uridine kinase (ITP:Uridine) (EC 2.7.1.48), encoded by MB33_RS07745 or WP_000132080.1 or (WP_001670246.1 or MB33_RS03885).
- Uridine + UTP → proton + UDP + UMP in the cytosol. uridine kinase (UTP:Uridine) (EC 2.7.1.48), encoded by MB33_RS07745 or (WP_001670246.1 or MB33_RS03885).
- dCTP + Uridine → dCDP + proton + UMP in the cytosol. uridine kinase (dCTP:Uridine) (EC 2.7.1.48), encoded by MB33_RS07745 or (WP_001670246.1 or MB33_RS03885).
- dUTP + Uridine → dUDP + proton + UMP in the cytosol. uridine kinase (dUTP:Uridine) (EC 2.7.1.48), encoded by MB33_RS07745 or (MB33_RS03885 or WP_001670246.1).
- dATP + Uridine → dADP + proton + UMP in the cytosol. uridine kinase (dATP:Uridine) (EC 2.7.1.48), encoded by MB33_RS07745 or (WP_001670246.1 or MB33_RS03885).
- dGTP + Uridine → dGDP + proton + UMP in the cytosol. uridine kinase (dGTP:Uridine) (EC 2.7.1.48), encoded by MB33_RS07745 or (MB33_RS03885 or WP_001670246.1).
- dTTP + Uridine → dTDP + proton + UMP in the cytosol. uridine kinase (dTTP:Uridine) (EC 2.7.1.48), encoded by MB33_RS07745 or (MB33_RS03885 or WP_001670246.1).
- alpha-D-Ribose 5-phosphate + uracil ⇌ Water + Pseudouridine 5-phosphate in the cytosol. yUMP synthetase (EC 4.2.1.70), encoded by (MB33_RS02325 and MB33_RS06575) or ((MB33_RS05365 or WP_000079130.1) and MB33_RS17675 and MB33_RS09870 and MB33_RS12325 and MB33_RS07240 and (WP_000846319.1 or MB33_RS12580)).

Genes: 423368.8.4772_5.peg, 423368.8.226_4.peg, 423368.8.227_1.peg, 423368.8.3221_19.peg, 423368.8.1212_12.peg, 423368.8.1374_6.peg, 423368.8.1935_14.peg, 423368.8.4029_13.peg, MB33_RS07745, WP_000132080.1, WP_001670246.1, MB33_RS03885, MB33_RS02325, MB33_RS06575, MB33_RS05365, WP_000079130.1, MB33_RS17675, MB33_RS09870, MB33_RS12325, MB33_RS07240, WP_000846319.1, MB33_RS12580